Fatty acid metabolism - Lottia gigantea (owl limpet) (part 1 of 2)
KEGG pathway lgi01212
Organism: Lottia gigantea (owl limpet) (Eukaryotes > Animals > other Protostomes > Mollusks)
Derived from the reference map by orthology, which does not show that the pathway is active here.
Class: Pathway map

Fatty acid biosynthesis, elongation (module M00083, complete in this genome)
1. Acetyl-[acyl-carrier protein] + Malonyl-[acyl-carrier protein] => Acetoacetyl-[acp]. Acetyl-[acyl-carrier protein] + Malonyl-[acyl-carrier protein] <=> Acetoacetyl-[acp] + CO2 + Acyl-carrier protein (R04355, EC 2.3.1.179, 2.3.1.85). Catalysed by fatty acid synthase, animal type: LOTGIDRAFT_235996; 3-oxoacyl-[acyl-carrier-protein] synthase II: LOTGIDRAFT_115074.
2. Acetoacetyl-[acp] => (3R)-3-Hydroxybutanoyl-[acyl-carrier protein]. (3R)-3-Hydroxybutanoyl-[acyl-carrier protein] + NADP+ <=> Acetoacetyl-[acp] + NADPH + H+ (R04533, EC 2.3.1.85). Catalysed by fatty acid synthase, animal type: LOTGIDRAFT_235996.
3. (3R)-3-Hydroxybutanoyl-[acyl-carrier protein] => But-2-enoyl-[acyl-carrier protein]. (3R)-3-Hydroxybutanoyl-[acyl-carrier protein] <=> But-2-enoyl-[acyl-carrier protein] + H2O (R04428, EC 2.3.1.85). Catalysed by fatty acid synthase, animal type: LOTGIDRAFT_235996.
4. But-2-enoyl-[acyl-carrier protein] => Butyryl-[acp]. Butyryl-[acp] + NADP+ <=> But-2-enoyl-[acyl-carrier protein] + NADPH + H+ (R04430, EC 2.3.1.85, 1.3.1.-). Catalysed by fatty acid synthase, animal type: LOTGIDRAFT_235996; mitochondrial enoyl-[acyl-carrier protein] reductase / trans-2-enoyl-CoA reductase: LOTGIDRAFT_119678.
5. Butyryl-[acp] + Malonyl-[acyl-carrier protein] => 3-Oxohexanoyl-[acp]. Butyryl-[acp] + Malonyl-[acyl-carrier protein] <=> 3-Oxohexanoyl-[acp] + CO2 + Acyl-carrier protein (R04952, EC 2.3.1.179, 2.3.1.85). Catalysed by fatty acid synthase, animal type: LOTGIDRAFT_235996; 3-oxoacyl-[acyl-carrier-protein] synthase II: LOTGIDRAFT_115074.
6. 3-Oxohexanoyl-[acp] => (3R)-3-Hydroxyhexanoyl-[acyl-carrier protein]. (3R)-3-Hydroxyhexanoyl-[acyl-carrier protein] + NADP+ <=> 3-Oxohexanoyl-[acp] + NADPH + H+ (R04953, EC 2.3.1.85). Catalysed by fatty acid synthase, animal type: LOTGIDRAFT_235996.
7. (3R)-3-Hydroxyhexanoyl-[acyl-carrier protein] => trans-Hex-2-enoyl-[acp]. (3R)-3-Hydroxyhexanoyl-[acyl-carrier protein] <=> trans-Hex-2-enoyl-[acp] + H2O (R04954, EC 2.3.1.85). Catalysed by fatty acid synthase, animal type: LOTGIDRAFT_235996.
8. trans-Hex-2-enoyl-[acp] => Hexanoyl-[acp]. Hexanoyl-[acp] + NADP+ <=> trans-Hex-2-enoyl-[acp] + NADPH + H+ (R04956, EC 2.3.1.85, 1.3.1.-). Catalysed by fatty acid synthase, animal type: LOTGIDRAFT_235996; mitochondrial enoyl-[acyl-carrier protein] reductase / trans-2-enoyl-CoA reductase: LOTGIDRAFT_119678.
9. Hexanoyl-[acp] + Malonyl-[acyl-carrier protein] => 3-Oxooctanoyl-[acp]. Hexanoyl-[acp] + Malonyl-[acyl-carrier protein] <=> 3-Oxooctanoyl-[acp] + CO2 + Acyl-carrier protein (R04957, EC 2.3.1.179, 2.3.1.85). Catalysed by fatty acid synthase, animal type: LOTGIDRAFT_235996; 3-oxoacyl-[acyl-carrier-protein] synthase II: LOTGIDRAFT_115074.
10. 3-Oxooctanoyl-[acp] => (3R)-3-Hydroxyoctanoyl-[acyl-carrier protein]. (3R)-3-Hydroxyoctanoyl-[acyl-carrier protein] + NADP+ <=> 3-Oxooctanoyl-[acp] + NADPH + H+ (R04536, EC 2.3.1.85). Catalysed by fatty acid synthase, animal type: LOTGIDRAFT_235996.
11. (3R)-3-Hydroxyoctanoyl-[acyl-carrier protein] => trans-Oct-2-enoyl-[acp]. (3R)-3-Hydroxyoctanoyl-[acyl-carrier protein] <=> trans-Oct-2-enoyl-[acp] + H2O (R04537, EC 2.3.1.85). Catalysed by fatty acid synthase, animal type: LOTGIDRAFT_235996.
12. trans-Oct-2-enoyl-[acp] => Octanoyl-[acp]. Octanoyl-[acp] + NADP+ <=> trans-Oct-2-enoyl-[acp] + NADPH + H+ (R04959, EC 2.3.1.85, 1.3.1.-). Catalysed by fatty acid synthase, animal type: LOTGIDRAFT_235996; mitochondrial enoyl-[acyl-carrier protein] reductase / trans-2-enoyl-CoA reductase: LOTGIDRAFT_119678.
13. Octanoyl-[acp] + Malonyl-[acyl-carrier protein] => 3-Oxodecanoyl-[acp]. Octanoyl-[acp] + Malonyl-[acyl-carrier protein] <=> 3-Oxodecanoyl-[acp] + CO2 + Acyl-carrier protein (R04960, EC 2.3.1.179, 2.3.1.85). Catalysed by fatty acid synthase, animal type: LOTGIDRAFT_235996; 3-oxoacyl-[acyl-carrier-protein] synthase II: LOTGIDRAFT_115074.
14. 3-Oxodecanoyl-[acp] => (3R)-3-Hydroxydecanoyl-[acyl-carrier protein]. (3R)-3-Hydroxydecanoyl-[acyl-carrier protein] + NADP+ <=> 3-Oxodecanoyl-[acp] + NADPH (R04534, EC 2.3.1.85). Catalysed by fatty acid synthase, animal type: LOTGIDRAFT_235996.
15. (3R)-3-Hydroxydecanoyl-[acyl-carrier protein] => trans-Dec-2-enoyl-[acp]. (3R)-3-Hydroxydecanoyl-[acyl-carrier protein] <=> trans-Dec-2-enoyl-[acp] + H2O (R04535, EC 2.3.1.85). Catalysed by fatty acid synthase, animal type: LOTGIDRAFT_235996.
16. trans-Dec-2-enoyl-[acp] => Decanoyl-[acp]. Decanoyl-[acp] + NADP+ <=> trans-Dec-2-enoyl-[acp] + NADPH + H+ (R04962, EC 2.3.1.85, 1.3.1.-). Catalysed by fatty acid synthase, animal type: LOTGIDRAFT_235996; mitochondrial enoyl-[acyl-carrier protein] reductase / trans-2-enoyl-CoA reductase: LOTGIDRAFT_119678.
17. Decanoyl-[acp] + Malonyl-[acyl-carrier protein] => 3-Oxododecanoyl-[acp]. Decanoyl-[acp] + Malonyl-[acyl-carrier protein] <=> 3-Oxododecanoyl-[acp] + CO2 + Acyl-carrier protein (R04963, EC 2.3.1.179, 2.3.1.85). Catalysed by fatty acid synthase, animal type: LOTGIDRAFT_235996; 3-oxoacyl-[acyl-carrier-protein] synthase II: LOTGIDRAFT_115074.
18. 3-Oxododecanoyl-[acp] => (3R)-3-Hydroxydodecanoyl-[acyl-carrier protein]. (3R)-3-Hydroxydodecanoyl-[acyl-carrier protein] + NADP+ <=> 3-Oxododecanoyl-[acp] + NADPH + H+ (R04964, EC 2.3.1.85). Catalysed by fatty acid synthase, animal type: LOTGIDRAFT_235996.
19. (3R)-3-Hydroxydodecanoyl-[acyl-carrier protein] => trans-Dodec-2-enoyl-[acp]. (3R)-3-Hydroxydodecanoyl-[acyl-carrier protein] <=> trans-Dodec-2-enoyl-[acp] + H2O (R04965, EC 2.3.1.85). Catalysed by fatty acid synthase, animal type: LOTGIDRAFT_235996.
20. trans-Dodec-2-enoyl-[acp] => Dodecanoyl-[acyl-carrier protein]. Dodecanoyl-[acyl-carrier protein] + NADP+ <=> trans-Dodec-2-enoyl-[acp] + NADPH + H+ (R04725, EC 2.3.1.85, 1.3.1.-). Catalysed by fatty acid synthase, animal type: LOTGIDRAFT_235996; mitochondrial enoyl-[acyl-carrier protein] reductase / trans-2-enoyl-CoA reductase: LOTGIDRAFT_119678.
21. Dodecanoyl-[acyl-carrier protein] + Malonyl-[acyl-carrier protein] => 3-Oxotetradecanoyl-[acp]. Dodecanoyl-[acyl-carrier protein] + Malonyl-[acyl-carrier protein] <=> 3-Oxotetradecanoyl-[acp] + CO2 + Acyl-carrier protein (R04726, EC 2.3.1.179, 2.3.1.85). Catalysed by fatty acid synthase, animal type: LOTGIDRAFT_235996; 3-oxoacyl-[acyl-carrier-protein] synthase II: LOTGIDRAFT_115074.
22. 3-Oxotetradecanoyl-[acp] => (3R)-3-Hydroxytetradecanoyl-[acyl-carrier protein]. (3R)-3-Hydroxytetradecanoyl-[acyl-carrier protein] + NADP+ <=> 3-Oxotetradecanoyl-[acp] + NADPH + H+ (R04566, EC 2.3.1.85). Catalysed by fatty acid synthase, animal type: LOTGIDRAFT_235996.
23. (3R)-3-Hydroxytetradecanoyl-[acyl-carrier protein] => trans-Tetradec-2-enoyl-[acp]. (3R)-3-Hydroxytetradecanoyl-[acyl-carrier protein] <=> trans-Tetradec-2-enoyl-[acp] + H2O (R04568, EC 2.3.1.85). Catalysed by fatty acid synthase, animal type: LOTGIDRAFT_235996.
24. trans-Tetradec-2-enoyl-[acp] => Tetradecanoyl-[acp]. Tetradecanoyl-[acp] + NADP+ <=> trans-Tetradec-2-enoyl-[acp] + NADPH + H+ (R04967, EC 2.3.1.85, 1.3.1.-). Catalysed by fatty acid synthase, animal type: LOTGIDRAFT_235996; mitochondrial enoyl-[acyl-carrier protein] reductase / trans-2-enoyl-CoA reductase: LOTGIDRAFT_119678.
25. Tetradecanoyl-[acp] + Malonyl-[acyl-carrier protein] => 3-Oxohexadecanoyl-[acp]. Tetradecanoyl-[acp] + Malonyl-[acyl-carrier protein] <=> 3-Oxohexadecanoyl-[acp] + CO2 + Acyl-carrier protein (R04968, EC 2.3.1.179, 2.3.1.85). Catalysed by fatty acid synthase, animal type: LOTGIDRAFT_235996; 3-oxoacyl-[acyl-carrier-protein] synthase II: LOTGIDRAFT_115074.
26. 3-Oxohexadecanoyl-[acp] => (3R)-3-Hydroxypalmitoyl-[acyl-carrier protein]. (3R)-3-Hydroxypalmitoyl-[acyl-carrier protein] + NADP+ <=> 3-Oxohexadecanoyl-[acp] + NADPH + H+ (R04543, EC 2.3.1.85). Catalysed by fatty acid synthase, animal type: LOTGIDRAFT_235996.
27. (3R)-3-Hydroxypalmitoyl-[acyl-carrier protein] => trans-Hexadec-2-enoyl-[acp]. (3R)-3-Hydroxypalmitoyl-[acyl-carrier protein] <=> trans-Hexadec-2-enoyl-[acp] + H2O (R04544, EC 2.3.1.85). Catalysed by fatty acid synthase, animal type: LOTGIDRAFT_235996.
28. trans-Hexadec-2-enoyl-[acp] => Hexadecanoyl-[acp]. Hexadecanoyl-[acp] + NADP+ <=> trans-Hexadec-2-enoyl-[acp] + NADPH + H+ (R04970, EC 2.3.1.85, 1.3.1.-). Catalysed by fatty acid synthase, animal type: LOTGIDRAFT_235996; mitochondrial enoyl-[acyl-carrier protein] reductase / trans-2-enoyl-CoA reductase: LOTGIDRAFT_119678.

beta-Oxidation (module M00087, complete in this genome)
1. Palmitoyl-CoA => trans-Hexadec-2-enoyl-CoA. Palmitoyl-CoA + FAD <=> trans-Hexadec-2-enoyl-CoA + FADH2 (R01279, EC 1.3.3.6, 1.3.8.7, 1.3.8.8, 1.3.8.9). Catalysed by acyl-CoA oxidase: LOTGIDRAFT_105863, LOTGIDRAFT_127454, LOTGIDRAFT_159357, LOTGIDRAFT_212832; acyl-CoA dehydrogenase: LOTGIDRAFT_190317; long-chain-acyl-CoA dehydrogenase: LOTGIDRAFT_158547; very long chain acyl-CoA dehydrogenase: LOTGIDRAFT_177715.
2. trans-Hexadec-2-enoyl-CoA <=> (S)-3-Hydroxyhexadecanoyl-CoA. (S)-3-Hydroxyhexadecanoyl-CoA <=> trans-Hexadec-2-enoyl-CoA + H2O (R04738, EC 4.2.1.17). Catalysed by enoyl-CoA hydratase: LOTGIDRAFT_229152; enoyl-CoA hydratase / 3-hydroxyacyl-CoA dehydrogenase / 3,2-trans-enoyl-CoA isomerase: LOTGIDRAFT_202473; enoyl-CoA hydratase / long-chain 3-hydroxyacyl-CoA dehydrogenase: LOTGIDRAFT_112349.
3. (S)-3-Hydroxyhexadecanoyl-CoA <=> 3-Oxopalmitoyl-CoA. (S)-3-Hydroxyhexadecanoyl-CoA + NAD+ <=> 3-Oxopalmitoyl-CoA + NADH + H+ (R04737, EC 1.1.1.211, 1.1.1.35). Catalysed by 3-hydroxyacyl-CoA dehydrogenase: LOTGIDRAFT_203490; enoyl-CoA hydratase / 3-hydroxyacyl-CoA dehydrogenase / 3,2-trans-enoyl-CoA isomerase: LOTGIDRAFT_202473; enoyl-CoA hydratase / long-chain 3-hydroxyacyl-CoA dehydrogenase: LOTGIDRAFT_112349.
4. 3-Oxopalmitoyl-CoA <=> Tetradecanoyl-CoA + Acetyl-CoA. Tetradecanoyl-CoA + Acetyl-CoA <=> CoA + 3-Oxopalmitoyl-CoA (R03991, EC 2.3.1.16). Catalysed by acetyl-CoA acyltransferase 2: LOTGIDRAFT_219437; acetyl-CoA acyltransferase: LOTGIDRAFT_157797; acetyl-CoA acyltransferase 1: LOTGIDRAFT_134529.
5. Tetradecanoyl-CoA => trans-Tetradec-2-enoyl-CoA. Tetradecanoyl-CoA + FAD <=> trans-Tetradec-2-enoyl-CoA + FADH2 (R03990, EC 1.3.3.6, 1.3.8.7, 1.3.8.8, 1.3.8.9). Catalysed by acyl-CoA oxidase: LOTGIDRAFT_105863, LOTGIDRAFT_127454, LOTGIDRAFT_159357, LOTGIDRAFT_212832; acyl-CoA dehydrogenase: LOTGIDRAFT_190317; long-chain-acyl-CoA dehydrogenase: LOTGIDRAFT_158547; very long chain acyl-CoA dehydrogenase: LOTGIDRAFT_177715.
6. trans-Tetradec-2-enoyl-CoA <=> (S)-3-Hydroxytetradecanoyl-CoA. (S)-3-Hydroxytetradecanoyl-CoA <=> trans-Tetradec-2-enoyl-CoA + H2O (R04740, EC 4.2.1.17). Catalysed by enoyl-CoA hydratase: LOTGIDRAFT_229152; enoyl-CoA hydratase / 3-hydroxyacyl-CoA dehydrogenase / 3,2-trans-enoyl-CoA isomerase: LOTGIDRAFT_202473; enoyl-CoA hydratase / long-chain 3-hydroxyacyl-CoA dehydrogenase: LOTGIDRAFT_112349.
7. (S)-3-Hydroxytetradecanoyl-CoA <=> 3-Oxotetradecanoyl-CoA. (S)-3-Hydroxytetradecanoyl-CoA + NAD+ <=> 3-Oxotetradecanoyl-CoA + NADH (R04739, EC 1.1.1.211, 1.1.1.35). Catalysed by 3-hydroxyacyl-CoA dehydrogenase: LOTGIDRAFT_203490; enoyl-CoA hydratase / 3-hydroxyacyl-CoA dehydrogenase / 3,2-trans-enoyl-CoA isomerase: LOTGIDRAFT_202473; enoyl-CoA hydratase / long-chain 3-hydroxyacyl-CoA dehydrogenase: LOTGIDRAFT_112349.
8. 3-Oxotetradecanoyl-CoA <=> Lauroyl-CoA + Acetyl-CoA. Lauroyl-CoA + Acetyl-CoA <=> CoA + 3-Oxotetradecanoyl-CoA (R03858, EC 2.3.1.16). Catalysed by acetyl-CoA acyltransferase 2: LOTGIDRAFT_219437; acetyl-CoA acyltransferase: LOTGIDRAFT_157797; acetyl-CoA acyltransferase 1: LOTGIDRAFT_134529.
9. Lauroyl-CoA => 2-trans-Dodecenoyl-CoA. Lauroyl-CoA + FAD <=> 2-trans-Dodecenoyl-CoA + FADH2 (R03857, EC 1.3.3.6, 1.3.8.7, 1.3.8.8). Catalysed by acyl-CoA oxidase: LOTGIDRAFT_105863, LOTGIDRAFT_127454, LOTGIDRAFT_159357, LOTGIDRAFT_212832; acyl-CoA dehydrogenase: LOTGIDRAFT_190317; long-chain-acyl-CoA dehydrogenase: LOTGIDRAFT_158547.
10. 2-trans-Dodecenoyl-CoA <=> (S)-3-Hydroxydodecanoyl-CoA. (S)-3-Hydroxydodecanoyl-CoA <=> 2-trans-Dodecenoyl-CoA + H2O (R04170, EC 4.2.1.17). Catalysed by enoyl-CoA hydratase: LOTGIDRAFT_229152; enoyl-CoA hydratase / 3-hydroxyacyl-CoA dehydrogenase / 3,2-trans-enoyl-CoA isomerase: LOTGIDRAFT_202473; enoyl-CoA hydratase / long-chain 3-hydroxyacyl-CoA dehydrogenase: LOTGIDRAFT_112349.
11. (S)-3-Hydroxydodecanoyl-CoA <=> 3-Oxododecanoyl-CoA. (S)-3-Hydroxydodecanoyl-CoA + NAD+ <=> 3-Oxododecanoyl-CoA + NADH + H+ (R04741, EC 1.1.1.211, 1.1.1.35). Catalysed by 3-hydroxyacyl-CoA dehydrogenase: LOTGIDRAFT_203490; enoyl-CoA hydratase / 3-hydroxyacyl-CoA dehydrogenase / 3,2-trans-enoyl-CoA isomerase: LOTGIDRAFT_202473; enoyl-CoA hydratase / long-chain 3-hydroxyacyl-CoA dehydrogenase: LOTGIDRAFT_112349.
12. 3-Oxododecanoyl-CoA <=> Decanoyl-CoA + Acetyl-CoA. Decanoyl-CoA + Acetyl-CoA <=> CoA + 3-Oxododecanoyl-CoA (R04742, EC 2.3.1.16). Catalysed by acetyl-CoA acyltransferase 2: LOTGIDRAFT_219437; acetyl-CoA acyltransferase: LOTGIDRAFT_157797; acetyl-CoA acyltransferase 1: LOTGIDRAFT_134529.
13. Decanoyl-CoA => trans-Dec-2-enoyl-CoA. Decanoyl-CoA + FAD <=> trans-Dec-2-enoyl-CoA + FADH2 (R04754, EC 1.3.3.6, 1.3.8.7, 1.3.8.8). Catalysed by acyl-CoA oxidase: LOTGIDRAFT_105863, LOTGIDRAFT_127454, LOTGIDRAFT_159357, LOTGIDRAFT_212832; acyl-CoA dehydrogenase: LOTGIDRAFT_190317; long-chain-acyl-CoA dehydrogenase: LOTGIDRAFT_158547.
14. trans-Dec-2-enoyl-CoA <=> (S)-Hydroxydecanoyl-CoA. (S)-Hydroxydecanoyl-CoA <=> trans-Dec-2-enoyl-CoA + H2O (R04744, EC 4.2.1.17). Catalysed by enoyl-CoA hydratase: LOTGIDRAFT_229152; enoyl-CoA hydratase / 3-hydroxyacyl-CoA dehydrogenase / 3,2-trans-enoyl-CoA isomerase: LOTGIDRAFT_202473; enoyl-CoA hydratase / long-chain 3-hydroxyacyl-CoA dehydrogenase: LOTGIDRAFT_112349.
15. (S)-Hydroxydecanoyl-CoA <=> 3-Oxodecanoyl-CoA. (S)-Hydroxydecanoyl-CoA + NAD+ <=> 3-Oxodecanoyl-CoA + NADH + H+ (R04743, EC 1.1.1.211, 1.1.1.35). Catalysed by 3-hydroxyacyl-CoA dehydrogenase: LOTGIDRAFT_203490; enoyl-CoA hydratase / 3-hydroxyacyl-CoA dehydrogenase / 3,2-trans-enoyl-CoA isomerase: LOTGIDRAFT_202473; enoyl-CoA hydratase / long-chain 3-hydroxyacyl-CoA dehydrogenase: LOTGIDRAFT_112349.
16. 3-Oxodecanoyl-CoA <=> Octanoyl-CoA + Acetyl-CoA. Octanoyl-CoA + Acetyl-CoA <=> CoA + 3-Oxodecanoyl-CoA (R03778, EC 2.3.1.16). Catalysed by acetyl-CoA acyltransferase 2: LOTGIDRAFT_219437; acetyl-CoA acyltransferase: LOTGIDRAFT_157797; acetyl-CoA acyltransferase 1: LOTGIDRAFT_134529.
17. Octanoyl-CoA => trans-Oct-2-enoyl-CoA. Octanoyl-CoA + FAD <=> trans-Oct-2-enoyl-CoA + FADH2 (R03777, EC 1.3.3.6, 1.3.8.7, 1.3.8.8). Catalysed by acyl-CoA oxidase: LOTGIDRAFT_105863, LOTGIDRAFT_127454, LOTGIDRAFT_159357, LOTGIDRAFT_212832; acyl-CoA dehydrogenase: LOTGIDRAFT_190317; long-chain-acyl-CoA dehydrogenase: LOTGIDRAFT_158547.
18. trans-Oct-2-enoyl-CoA <=> (S)-3-Hydroxyoctanoyl-CoA. (S)-3-Hydroxyoctanoyl-CoA <=> trans-Oct-2-enoyl-CoA + H2O (R04746, EC 4.2.1.17). Catalysed by enoyl-CoA hydratase: LOTGIDRAFT_229152; enoyl-CoA hydratase / 3-hydroxyacyl-CoA dehydrogenase / 3,2-trans-enoyl-CoA isomerase: LOTGIDRAFT_202473; enoyl-CoA hydratase / long-chain 3-hydroxyacyl-CoA dehydrogenase: LOTGIDRAFT_112349.
19. (S)-3-Hydroxyoctanoyl-CoA <=> 3-Oxooctanoyl-CoA. (S)-3-Hydroxyoctanoyl-CoA + NAD+ <=> 3-Oxooctanoyl-CoA + NADH + H+ (R04745, EC 1.1.1.211, 1.1.1.35). Catalysed by 3-hydroxyacyl-CoA dehydrogenase: LOTGIDRAFT_203490; enoyl-CoA hydratase / 3-hydroxyacyl-CoA dehydrogenase / 3,2-trans-enoyl-CoA isomerase: LOTGIDRAFT_202473; enoyl-CoA hydratase / long-chain 3-hydroxyacyl-CoA dehydrogenase: LOTGIDRAFT_112349.
20. 3-Oxooctanoyl-CoA <=> Hexanoyl-CoA + Acetyl-CoA. Hexanoyl-CoA + Acetyl-CoA <=> CoA + 3-Oxooctanoyl-CoA (R04747, EC 2.3.1.16). Catalysed by acetyl-CoA acyltransferase 2: LOTGIDRAFT_219437; acetyl-CoA acyltransferase: LOTGIDRAFT_157797; acetyl-CoA acyltransferase 1: LOTGIDRAFT_134529.
21. Hexanoyl-CoA => trans-Hex-2-enoyl-CoA. Hexanoyl-CoA + FAD <=> trans-Hex-2-enoyl-CoA + FADH2 (R04751, EC 1.3.3.6, 1.3.8.1, 1.3.8.5, 1.3.8.7, 1.3.8.8). Catalysed by acyl-CoA oxidase: LOTGIDRAFT_105863, LOTGIDRAFT_127454, LOTGIDRAFT_159357, LOTGIDRAFT_212832; butyryl-CoA dehydrogenase: LOTGIDRAFT_131888; acyl-CoA dehydrogenase: LOTGIDRAFT_190317; long-chain-acyl-CoA dehydrogenase: LOTGIDRAFT_158547; short-chain 2-methylacyl-CoA dehydrogenase: LOTGIDRAFT_235352.
22. trans-Hex-2-enoyl-CoA <=> (S)-Hydroxyhexanoyl-CoA. (S)-Hydroxyhexanoyl-CoA <=> trans-Hex-2-enoyl-CoA + H2O (R04749, EC 4.2.1.17). Catalysed by enoyl-CoA hydratase: LOTGIDRAFT_229152; enoyl-CoA hydratase / 3-hydroxyacyl-CoA dehydrogenase / 3,2-trans-enoyl-CoA isomerase: LOTGIDRAFT_202473; enoyl-CoA hydratase / long-chain 3-hydroxyacyl-CoA dehydrogenase: LOTGIDRAFT_112349.
23. (S)-Hydroxyhexanoyl-CoA <=> 3-Oxohexanoyl-CoA. (S)-Hydroxyhexanoyl-CoA + NAD+ <=> 3-Oxohexanoyl-CoA + NADH + H+ (R04748, EC 1.1.1.211, 1.1.1.35). Catalysed by 3-hydroxyacyl-CoA dehydrogenase: LOTGIDRAFT_203490; enoyl-CoA hydratase / 3-hydroxyacyl-CoA dehydrogenase / 3,2-trans-enoyl-CoA isomerase: LOTGIDRAFT_202473; enoyl-CoA hydratase / long-chain 3-hydroxyacyl-CoA dehydrogenase: LOTGIDRAFT_112349.
24. 3-Oxohexanoyl-CoA <=> Butanoyl-CoA + Acetyl-CoA. Acetyl-CoA + Butanoyl-CoA <=> CoA + 3-Oxohexanoyl-CoA (R01177, EC 2.3.1.16, 2.3.1.9). Catalysed by acetyl-CoA C-acetyltransferase: LOTGIDRAFT_105979, LOTGIDRAFT_200818; acetyl-CoA acyltransferase 2: LOTGIDRAFT_219437; acetyl-CoA acyltransferase: LOTGIDRAFT_157797; acetyl-CoA acyltransferase 1: LOTGIDRAFT_134529.
25. Butanoyl-CoA <=> Crotonoyl-CoA. Butanoyl-CoA + FAD <=> FADH2 + Crotonoyl-CoA (R01175, EC 1.3.3.6, 1.3.8.1, 1.3.8.7). Catalysed by acyl-CoA oxidase: LOTGIDRAFT_105863, LOTGIDRAFT_127454, LOTGIDRAFT_159357, LOTGIDRAFT_212832; butyryl-CoA dehydrogenase: LOTGIDRAFT_131888; acyl-CoA dehydrogenase: LOTGIDRAFT_190317; short-chain 2-methylacyl-CoA dehydrogenase: LOTGIDRAFT_235352.
